Reactions with no subsystem in Carnobacterium maltaromaticum LMA28
Subsystem of Path2Models BMID000000142391, a genome-scale metabolic model of Carnobacterium maltaromaticum LMA28. It holds 15 reactions and 29 genes.

- AH2 + fumarate(2-) <-> succinate(2-) + an oxidized electron acceptor in the intracellular. succinate:acceptor oxidoreductase (EC 1.3.99.1), encoded by BN424_2643. KEGG R00412.
- H(+) + thioredoxin + trioxidosulfanidosulfate(1-) + O-acetyl-L-serine zwitterion <-> thioredoxin disulfide + acetate + L-cysteine zwitterion + HSO(3)(-) in the intracellular. O3-acetyl-L-serine:thiosulfate 2-amino-2-carboxyethyltransferase (reducing, L-cysteine-forming) (EC 2.5.1.47, 2.5.1.49, 4.2.99.8), encoded by BN424_487 or BN424_56 or BN424_519. KEGG R04859.
- citrate <-> acetate + oxaloacetate in the intracellular. citrate oxaloacetate-lyase (forming acetate from the pro-S carboxymethyl group of citrate) (EC 4.1.3.6), encoded by BN424_1444 or BN424_1793. KEGG R00362.
- 2 H2O + formaldehyde <-> methanol + hydrogen peroxide in the intracellular. methanol:hydrogen-peroxide oxidoreductase (EC 1.11.1.21, 1.11.1.6, 1.11.1.7), encoded by BN424_3372. KEGG R00602.
- H2O + cystathionine <-> homocysteine zwitterion + NH4(+) + pyruvate in the intracellular. Cystathionine L-homocysteine-lyase (deaminating) (EC 4.4.1.8), encoded by BN424_1063 or BN424_1123 or BN424_376 or BN424_55. KEGG R01285.
- pyruvate + 2-Hydroxyethyl-ThPP <-> H(+) + 2-acetyllactate + Thiamine diphosphate in the intracellular. 2-Acetolactate pyruvate-lyase (carboxylating) (EC 2.2.1.6), encoded by BN424_1262 or BN424_3815 or BN424_3816. KEGG R03050, R04672.
- CoA + pyruvate + NAD(+) <-> NADH(2-) + CO(2) + acetyl-CoA(4-) in the intracellular. pyruvate:NAD+ 2-oxidoreductase (CoA-acetylating) (EC 1.2.1.-, 1.2.1.51, 1.2.4.1, 1.8.1.4, 2.3.1.12), encoded by BN424_1435 or BN424_1436 or BN424_1437 or BN424_1438 or BN424_1688 or BN424_3022 or BN424_3023. KEGG R00209.
- acetyl-CoA(4-) + Carboxybiotin-carboxyl-carrier protein <-> malonyl-CoA(5-) + Holo-[carboxylase] in the intracellular. Acetyl-CoA:carbon-dioxide ligase (ADP-forming) (EC 6.4.1.2), encoded by BN424_2120 or BN424_2121 or BN424_2122 or BN424_2124. KEGG R04386.
- ATP + bicarbonate + Holo-[carboxylase] <-> Carboxybiotin-carboxyl-carrier protein + ADP + phosphate in the intracellular. biotin-carboxyl-carrier-protein:carbon-dioxide ligase (ADP-forming) (EC 6.3.4.14), encoded by BN424_2122 or BN424_2120 or BN424_2121 or BN424_2124. KEGG R04385.
- CoA + 2-oxoglutarate + NAD(+) <-> NADH(2-) + CO(2) + succinyl-CoA(5-) in the intracellular. 2-Oxoglutarate dehydrogenase complex (EC 1.2.1.52, 1.2.4.2, 1.8.1.4, 2.3.1.61), encoded by BN424_1438. KEGG R08549.
- 2 H(+) + 2-oxoglutarate + Enzyme N6-(lipoyl)lysine <-> CO(2) + [Dihydrolipoyllysine-residue succinyltransferase] S-succinyldihydrolipoyllysine in the intracellular. 2-oxoglutarate:[dihydrolipoyllysine-residue succinyltransferase]-lipoyllysine 2-oxidoreductase (decarboxylating, acceptor-succinylating) (EC 1.2.4.2), encoded by BN424_1438. KEGG R01700.
- NAD(+) + (2R,3S)-3-isopropylmalate(2-) <-> NADH(2-) + CO(2) + 4-methyl-2-oxopentanoate in the intracellular. RXN-13158.c (EC 1.1.1.85), encoded by BN424_3812. KEGG R10052.
- isocitrate(3-) <-> citrate in the intracellular. citrate hydroxymutase (EC 4.2.1.3), encoded by BN424_1443. KEGG R01324.
- (2S)-2-isopropylmalate(2-) <-> (2R,3S)-3-isopropylmalate(2-) in the intracellular. 3-isopropylmalate dehydratase (EC 4.2.1.33), encoded by BN424_3811 or BN424_3810. KEGG R10170.
- glycine + L-tyrosine zwitterion + L-aspartate(1-) + L-lysinium(1+) + L-threonine zwitterion + L-isoleucine zwitterion + L-leucine zwitterion + L-valine zwitterion + L-argininium(1+) + L-asparagine zwitterion + glutamate(1-) + L-glutamine zwitterion + L-proline + L-histidine zwitterion + L-alanine zwitterion + L-serine + L-cysteine zwitterion + L-methionine zwitterion + L-phenylalanine + L-tryptophan zwitterion + AMP + GMP(3-) + CMP + UMP(2-) + dAMP + dGMP(2-) + dCMP(2-) + dTMP + glycogen + ATP -> ADP + phosphate + biomass in the biomass. BIOMASS_REACTION, no gene assigned.

Genes: BN424_2643, BN424_2122, BN424_2120, BN424_2121, BN424_2124, BN424_487, BN424_56, BN424_519, BN424_1262, BN424_3815, BN424_3816, BN424_3372, BN424_1063, BN424_1123, BN424_376, BN424_55, BN424_1443, BN424_1435, BN424_1436, BN424_1437, BN424_1438, BN424_1688, BN424_3022, BN424_3023, BN424_1444, BN424_1793, BN424_3812, BN424_3811, BN424_3810